One subsystem of AGORA2 Escherichia coli MS 200 1, a genome-scale metabolic model of Escherichia coli MS 200 1, version 2.01: 12 reactions and 22 genes.

reaction | equation | compartment | EC | gene rule | PMID
Alanyl Aminopeptidase (Cys-Gly) | L-cysteinylglycine + H2O => L-cysteine + Glycine | cytosol | 3.4.11.1, 3.4.11.2, 3.4.11.23, 3.4.13.-, 3.4.13.18 | (WP_001018194.1 or HMPREF9553_RS11340) or HMPREF9553_RS08590 or HMPREF9553_RS00685 or HMPREF9553_RS13150 or HMPREF9553_RS06960 or HMPREF9553_RS06435 or HMPREF9553_RS00130 or (HMPREF9553_RS06435 or HMPREF9553_RS05740) | -
Gamma-Glutamylcysteine Synthetase | ATP + L-cysteine + L-glutamate => ADP + gamma-L-Glutamyl-L-cysteine + H+ + phosphate | cytosol | 6.3.2.2 | HMPREF9553_RS07510 or WP_000611804.1 or WP_001130668.1 | -
Glutathione Synthetase | ATP + gamma-L-Glutamyl-L-cysteine + Glycine => ADP + Reduced glutathione + H+ + phosphate | cytosol | 6.3.2.3 | HMPREF9553_RS03540 or WP_000593259.1 | -
Glutathione: 15-HPETE oxidoreductase | 15(S)-HPETE(1-) + 2 Reduced glutathione <=> Oxidized glutathione + H2O + (15S)-15-Hydroxy-5,8,11-cis-13-trans-eicosatetraenoate | cytosol | - | HMPREF9553_RS09050 or WP_001154199.1 | -
glutathione disulfide reductase | 2 Reduced glutathione + NADP+ <=> Oxidized glutathione + H+ + NADPH | cytosol | 1.8.1.7 | HMPREF9553_RS09405 | -
Glutathione Peroxidase | 2 Reduced glutathione + Hydrogen peroxide => Oxidized glutathione + 2 H2O | cytosol | 1.11.1.9 | (WP_001154199.1 or HMPREF9553_RS09050) or (HMPREF9553_RS09050 or WP_001154199.1) | -
Glutathione:poly(4-glutamyl-cysteinyl)glycine 4-glutamylcysteinyltransferase | (gamma-Glutamylcysteine)n-glycine + Reduced glutathione <=> [Glu(-Cys)]n+1-Gly + Glycine | cytosol | - | WP_000595131.1 | -
5-Oxoproline Amidohydrolase (ATP-Hydrolysing) (Ir) | 5-oxoprolinate + ATP + 2 H2O => ADP + L-glutamate + H+ + phosphate | cytosol | 3.5.2.9 | WP_000105562.1 or HMPREF9553_RS03485 | -
(5-Glutamyl)-peptide:amino-acid 5-glutamyltransferase | L-3-Cyanoalanine + L-glutamate + H+ <=> gamma-Glutamyl-beta-cyanoalanine + H2O | cytosol | 2.3.2.2 | HMPREF9553_RS09640 | -
(5-Glutamyl)-peptide:amino-acid 5-glutamyltransferase | L-3-Cyanoalanine + L-glutamate + 2 H+ => gamma-Glutamyl-3-aminopropiononitrile + CO2 + H2O | cytosol | 2.3.2.2 | HMPREF9553_RS09640 | -
Gamma-glutamyltransferase | L-cysteinylglycine + L-glutamate => Reduced glutathione + H2O | cytosol | 2.3.2.2 | HMPREF9553_RS09640 | -
trypanothione:hydroperoxide oxidoreductase | N1,N8-Bis(glutathionyl)spermidine + Hydroperoxide <=> H2O + ROH + Trypanothione disulfide | cytosol | - | WP_001068682.1 | -

Subsystem: Glutathione metabolism